A KEGG organism pathway
Organism: Rhizobium sp. 11515TR (Prokaryotes > Bacteria > Alphaproteobacteria > Rhizobium)
Derived from the reference map by orthology, which does not show that the pathway is active here.

Genes
  CKA34_01645: DNA polymerase III subunit epsilon [K02342; EC 2.7.7.7]
  CKA34_02875: DNA polymerase III subunit epsilon [K02342; EC 2.7.7.7]
  CKA34_10090: DNA polymerase III subunit alpha [K02337; EC 2.7.7.7]
  CKA34_03600: DNA polymerase III subunit gamma/tau [K02343; EC 2.7.7.7]
  CKA34_12565: DNA polymerase III subunit delta' [K02341; EC 2.7.7.7]
  CKA34_02810: DNA polymerase III subunit delta [K02340; EC 2.7.7.7]
  CKA34_09310: DNA polymerase III subunit chi [K02339; EC 2.7.7.7]
  CKA34_05035: DNA polymerase III subunit beta [K02338; EC 2.7.7.7]
  CKA34_09185: replicative DNA helicase [K02314; EC 5.6.2.3]
  CKA34_10560: hypothetical protein [K02314; EC 5.6.2.3]
  CKA34_15300: DNA primase [K02316; EC 2.7.7.101]
  CKA34_12410: single-stranded DNA-binding protein [K03111]
  CKA34_07730: ribonuclease HI [K03469; EC 3.1.26.4]
  CKA34_07285: ribonuclease HII [K03470; EC 3.1.26.4]
  CKA34_03980: DNA polymerase I [K02335; EC 2.7.7.7]
  CKA34_14690: DNA ligase (NAD(+)) LigA [K01972; EC 6.5.1.2]

This pathway is DNA replication - Rhizobium sp. 11515TR.
KEGG pathway rhr03030
Class: Genetic Information Processing > Replication and repair

A complex network of interacting proteins and enzymes is required for DNA replication. Generally, DNA replication follows a multistep enzymatic pathway. At the DNA replication fork, a DNA helicase (DnaB or MCM complex) precedes the DNA synthetic machinery and unwinds the duplex parental DNA in cooperation with the SSB or RPA. On the leading strand, replication occurs continuously in a 5 to 3 direction, whereas on the lagging strand, DNA replication occurs discontinuously by synthesis and joining of short Okazaki fragments. In prokaryotes, the leading strand replication apparatus consists of a DNA polymerase (pol III core), a sliding clamp (beta), and a clamp loader (gamma delta complex). The DNA primase (DnaG) is needed to form RNA primers. Normally, during replication of the lagging-strand DNA template, an RNA primer is removed either by an RNase H or by the 5 to 3 exonuclease activity of DNA pol I, and the DNA ligase joins the Okazaki fragments. In eukaryotes, three DNA polymerases (alpha, delta, and epsilon) have been identified. DNA primase forms a permanent complex with DNA polymerase alpha. PCNA and RFC function as a clamp and a clamp loader. FEN 1 and RNase H1 remove the RNA from the Okazaki fragments and DNA ligase I joins the DNA.
